One subsystem of blankName (QuantitativeBiology/ai-hackathon-humangem), a genome-scale metabolic model of Homo sapiens: 23 reactions and 28 genes.

- ATP + H+ + selenate => adenylylselenate + PPi in the cytosol. ATP:selenate adenylyltransferase (EC 2.7.7.4), encoded by PAPSS1 or PAPSS2.
- adenylylselenate + ATP => 3-phosphoadenylylselenate + ADP + H+ in the cytosol. ATP:adenylylsulfate 3'-phosphotransferase (EC 2.7.1.25), encoded by PAPSS1 or PAPSS2.
- 3-phosphoadenylylselenate + NADPH => H+ + NADP+ + PAP + selenite in the cytosol. MAR07130, no gene assigned.
- 4 H+ + 3 NADPH + selenite <=> 3 H2O + 3 NADP+ + selenide in the cytosol. hydrogen selenide:NADP+ oxidoreductase (EC 1.8.1.9), encoded by TXNRD2 or TXNRD3 or TXNRD1.
- ATP + H2O + selenide => AMP + Pi + selenophosphate in the cytosol. ATP:selenide, water phosphotransferase (EC 2.7.9.3), encoded by SEPHS1 or SEPHS2.
- alanine + H+ + pyridoxal-phosphate + selenide <=> pyridoxine-phosphate + selenocysteine in the cytosol. L-selenocysteine selenide-lyase (L-alanine-forming) (EC 4.4.1.16), encoded by SCLY.
- H2O + selenocystathionine <=> 2-oxobutyrate + H+ + NH3 + selenocysteine in the cytosol. Selenocystathionine Lysteine-lyase (deaminating) (EC 4.4.1.1), encoded by CTH.
- H2O + selenomethionine <=> 2-oxobutyrate + H+ + methaneselenol + NH3 in the cytosol. Selenomethionine methanethiol-lyase (deaminating) (EC 4.4.1.1), encoded by CTH.
- H+ + SAH + se-methyl-L-selenocysteine <=> SAM + selenocysteine in the cytosol. S-Adenosyl-L-methionine:thiol S-methyltransferase (EC 2.1.1.9), no gene assigned.
- H2O + selenocystathionine => selenohomocysteine + serine in the cytosol. L-Serine hydro-lyase (adding homocysteine) (EC 4.2.1.22), encoded by CBS.
- H2O + se-adenosyl-L-selenohomocysteine <=> adenosine + selenohomocysteine in the cytosol. Se-Adenosylselenohomocysteine hydrolase (EC 3.3.1.1), encoded by AHCY or AHCYL2.
- H+ + NADPH + O2 + selenomethionine => H2O + NADP+ + selenomethionine-se-oxide in the cytosol. MAR07138 (EC 1.14.13.8), encoded by FMO3 or FMO1 or FMO4 or FMO2 or FMO5. PMID 17173378, 15037206.
- ATP + H2O + selenomethionine <=> Pi + PPi + se-adenosylselenomethionine in the cytosol. ATP:L-selenomethione S-adenosyltransferase (EC 2.5.1.6), encoded by MAT2B or MAT1A or MAT2A.
- H2O + se-methyl-L-selenocysteine => H+ + methaneselenol + NH3 + pyruvate in the cytosol. Se-methyl-L-selenocysteine methaneselenol-lyase (deaminating (EC 4.4.1.16), encoded by SCLY.
- ATP + selenomethionine + tRNA(met) => AMP + PPi + selenomethionyl-tRNA(met) in the cytosol. Selenomethionine:tRNAMet ligase (AMP-forming) (EC 6.1.1.10), encoded by MARS1 or MARS2.
- D-alanine + FAD + H2O => FADH2 + H+ + NH3 + pyruvate in the peroxisome. D-alanine:oxygen oxidoreductase (deaminating) (EC 1.4.3.3), encoded by DAO.
- DNA + se-adenosylselenomethionine => DNA-5-methylcytosine + H+ + se-adenosyl-L-selenohomocysteine in the nucleus. MAR08640 (EC 2.1.1.37), encoded by (DNMT3B and DNMT1) or TRDMT1 or DNMT3A or DNMT3L.
- D-arginine + FAD + H2O => 5-guanidino-2-oxopentanoate + FADH2 + H+ + NH3 in the peroxisome. D-Arginine:oxygen oxidoreductase (deaminating) (EC 1.4.3.3), encoded by DAO.
- D-ornithine + FAD + H2O => 5-amino-2-oxopentanoic acid + FADH2 + H+ + NH3 in the peroxisome. D-Ornithine:oxygen oxidoreductase (deaminating) (EC 1.4.3.3), encoded by DAO.
- 5-methyl-THF + selenohomocysteine => H+ + THF + selenomethionine in the nucleus. Methionine Synthase (EC 2.1.1.13), no gene assigned.
- 5-methyl-THF + selenohomocysteine => H+ + selenomethionine + THF in the endoplasmic reticulum. Methionine Synthase (EC 2.1.1.13), no gene assigned.
- H+ + NADPH + O2 + selenomethionine => H2O + NADP+ + selenomethionine-se-oxide in the endoplasmic reticulum. Flavin-Containing Monooxygenase (EC 1.14.13.8), encoded by FMO3 or FMO1 or FMO4 or FMO2 or FMO5.
- H+ + hypotaurine + NADH + O2 => H2O + NAD+ + taurine in the cytosol. MAR13083, encoded by FMO1. PMID 32156684.

Subsystem: Metabolism of other amino acids